One subsystem of SRR9222281.asm1 (Gibbons-Lab/2021_microbiome_course_data), a genome-scale metabolic model of an organism or community that the file does not name: 7 reactions and 7 genes.
The model file names no subsystems; reactions are grouped by the subsystem or pathway that their identifiers have in BiGG, VMH, KEGG or MetaCyc, so a group may be only a fragment of its pathway.

1. Galactose-6-phosphate isomerase
   D-Galactose 6-phosphate <=> D-Tagatose 6-phosphate  (cytosol)
   Genes: k141_1203_4

2. CT6PT
   CTP + D-Tagatose 6-phosphate => CDP + H+ + D-Tagatose 1,6-biphosphate  (cytosol)
   Genes: k141_90_85

3. IT6PT
   ITP + D-Tagatose 6-phosphate => H+ + IDP + D-Tagatose 1,6-biphosphate  (cytosol)
   Genes: k141_486_1

4. UT6PT
   D-Tagatose 6-phosphate + UTP => H+ + D-Tagatose 1,6-biphosphate + UDP  (cytosol)
   Genes: k141_90_85

5. Aldose 1-epimerase (galactose), EC 5.1.3.3
   Beta D-Galactose => D-Galactose  (cytosol)
   Genes: k141_519_3 or k141_8_2

6. Galactose 1 phosphate uridylyltransferase, EC 2.7.7.10, 2.7.7.64
   Alpha-D-Galactose 1-phosphate + H+ + UTP <=> Diphosphate + UDPgalactose  (cytosol)
   Genes: k141_296_49

7. Raffinose galactohydrolase, EC 3.2.1.22
   H2O + Raffinose => D-Galactose + Sucrose  (cytosol)
   Genes: k141_2243_2

Subsystem: Galactose metabolism